L-aspartate degradation II (aerobic) in Roseicyclus elongatus
Subsystem of Roseibacterium-elongatum (paromita98/RECONSTRUCTION-OF-GENOME-SCALE-METABOLIC-MODEL), a genome-scale metabolic model of Roseicyclus elongatus. It holds 4 reactions and 2 genes.

- NH3 + ATP + L-Glutamate => Phosphate + H+ + ADP + L-Glutamine in the cytosol. L-Glutamate:ammonia ligase (ADP-forming) (EC 6.3.1.2), encoded by NZ_CP004372_1_3327982_3329277.
- L-Aspartate => NH3 + Fumarate in the cytosol. L-Aspartate ammonia-lyase (EC 4.3.1.1), encoded by NZ_CP004372_1_2637787_2636396.
- NH3 + ATP + Undecaprenyl-diphospho-N-acetylmuramoyl-(N-acetylglucosamine)-L-alanyl-D-glutamyl-L-lysyl-D-alanyl-D-alanine => Phosphate + H+ + ADP + Undecaprenyl-diphospho-N-acetylmuramoyl-(N-acetylglucosamine)-L-alanyl-D-glutaminyl-L-lysyl-D-alanyl-D-alanine in the cytosol. glutamine synthetase, putative (EC 6.3.1.2), encoded by NZ_CP004372_1_3327982_3329277.
- NH3 + ATP + Undecaprenyl-diphospho-N-acetylmuramoyl--N-acetylglucosamine-L-ala-D-glu-meso-2-6-diaminopimeloyl-D-ala-D-ala => Phosphate + H+ + ADP + Undecaprenyl-diphospho-N-acetylmuramoyl-(N-acetylglucosamine)-L-alanyl-D-glutaminyl-meso-2,6-diaminopimeloyl-D-alanyl-D-alanine in the cytosol. glutamine synthetase, putative (EC 6.3.1.2), encoded by NZ_CP004372_1_3327982_3329277.